Path2Models BMID000000141867: Biotin metabolism
Organism: Bacillus amyloliquefaciens (strain ATCC 23350 / DSM 7 / BCRC 11601 / NBRC 15535 / NRRL B-14393)
17 reactions and 18 genes.
The model assigns no subsystems; reactions are grouped by the KEGG pathway of their KEGG reaction, so a group may be only a fragment of its pathway. Arrows are two-way because the pipeline did not curate directions.

reaction | equation | compartment | EC | gene rule | PMID
Biotinyl-5'-AMP:apo-[carboxylase] ligase (AMP-forming) | H(+) + AMP + Holo-[carboxylase] ⇌ biotinyl-5'-AMP + Apo-[carboxylase] | intracellular | 6.3.4.10, 6.3.4.11, 6.3.4.15, 6.3.4.9 | BAMF_2144 | -
biotin:CoA ligase (AMP-forming) | H(+) + ATP + biotin ⇌ diphosphate(3-) + biotinyl-5'-AMP | intracellular | 6.2.1.11, 6.3.4.10, 6.3.4.11, 6.3.4.15, 6.3.4.9 | BAMF_2144 | -
6-Carboxyhyxanoate:CoA ligase (AMP-forming) | diphosphate(3-) + AMP + pimeloyl-CoA(5-) ⇌ CoA + pimelate(2-) + ATP | intracellular | 6.2.1.14 | BAMF_1924 | -
dethiobiotin:sulfur sulfurtransferase | 2 H(+) + dethiobiotin(1-) + 2 S-adenosyl-L-methionine + 2 e(-) + a sulfur acceptor ⇌ biotin + 2 5'-deoxyadenosine + 2 L-methionine zwitterion | intracellular | 2.8.1.6 | BAMF_1920 | -
7,8-Diaminononanoate:carbon-dioxide cyclo-ligase | 3 H(+) + dethiobiotin(1-) + ADP + phosphate ⇌ 7,8-diaminononanoate cation + CO(2) + ATP | intracellular | 6.3.3.3 | BAMF_1921 | -
6-Carboxyhexanoyl-CoA:L-alanine C-carboxyhexanoyltransferase (decarboxylating) | H(+) + L-alanine zwitterion + pimeloyl-CoA(5-) ⇌ 8-amino-7-oxononanoic acid zwitterion + CoA + CO(2) | intracellular | 2.3.1.47 | BAMF_1922 | -
S-Adenosyl-L-methionine:8-amino-7-oxononanoate aminotransferase | 8-amino-7-oxononanoic acid zwitterion + S-adenosyl-L-methionine ⇌ 7,8-diaminononanoate cation + S-adenosyl-4-methylthio-2-oxobutanoate | intracellular | 2.6.1.62 | BAMF_1923 | -
RXN-11484.c | 8-amino-7-oxononanoic acid zwitterion + CO(2) + holo-[acyl-carrier protein] ⇌ Pimelyl-[acyl-carrier protein] + L-alanine zwitterion | intracellular | 2.3.1.47 | BAMF_1922 | -
acyl-[acyl-carrier protein],reduced-flavodoxin:oxygen oxidoreductase (pimeloyl-[acyl-carrier protein] forming) | acyl-[acyl-carrier protein] ⇌ Pimelyl-[acyl-carrier protein] + fatty acid anion | intracellular | 1.14.-.- | BAMF_1919 | -
glutaryl-[acp]-methyl-ester:malonyl-[acyl-carrier protein] C-acyltransferase (decarboxylating) | CO(2) + holo-[acyl-carrier protein] + 3-Ketopimeloyl-[acp] methyl ester ⇌ carboxyacetyl-[acyl-carrier protein] + Glutaryl-[acp] methyl ester | intracellular | 2.3.1.179, 2.3.1.41 | BAMF_0500 or BAMF_1207 | -
glutaryl-[acp]-methyl-ester:NADP+ oxidoreductase | H(+) + NADPH + Enoylglutaryl-[acp] methyl ester ⇌ NADP(+) + Glutaryl-[acp] methyl ester | intracellular | 1.3.1.10 | BAMF_1246 | -
3-hydroxyglutaryl-[acp]-methyl-ester:NADP+ oxidoreductase | H(+) + NADPH + 3-Ketoglutaryl-[acp] methyl ester ⇌ NADP(+) + 3-Hydroxyglutaryl-[acp] methyl ester | intracellular | 1.1.1.100 | BAMF_1663 or BAMF_1760 or BAMF_1956 or BAMF_2734 or BAMF_3213 or BAMF_3601 | -
3-hydroxyglutaryl-[acp]-methyl-ester hydro-lyase | H2O + Enoylglutaryl-[acp] methyl ester ⇌ 3-Hydroxyglutaryl-[acp] methyl ester | intracellular | 4.2.1.59 | BAMF_0369 or BAMF_3480 | -
3-hydroxypimeloyl-[acp]-methyl-ester:NADP+ oxidoreductase | H(+) + NADPH + 3-Ketopimeloyl-[acp] methyl ester ⇌ NADP(+) + 3-Hydroxypimeloyl-[acp] methyl ester | intracellular | 1.1.1.100 | BAMF_1663 or BAMF_1760 or BAMF_1956 or BAMF_2734 or BAMF_3213 or BAMF_3601 | -
3-hydroxypimeloyl-[acp]-methyl-ester hydro-lyase | H2O + Enoylpimeloyl-[acp] methyl ester ⇌ 3-Hydroxypimeloyl-[acp] methyl ester | intracellular | 4.2.1.59 | BAMF_0369 or BAMF_3480 | -
pimelyl-[acyl-carrier protein]-methyl-ester:NADP+ oxidoreductase | H(+) + NADPH + Enoylpimeloyl-[acp] methyl ester ⇌ Pimelyl-[acyl-carrier protein] methyl ester + NADP(+) | intracellular | 1.3.1.10 | BAMF_1246 | -
malonyl-[acyl-carrier protein]-methyl-ester:malonyl-[acyl-carrier protein] C-acyltransferase | CO(2) + holo-[acyl-carrier protein] + 3-Ketoglutaryl-[acp] methyl ester ⇌ carboxyacetyl-[acyl-carrier protein] + Malonyl-[acp] methyl ester | intracellular | 2.3.1.179, 2.3.1.41 | BAMF_0500 or BAMF_1207 | -